SRR9274945.asm1 (Gibbons-Lab/2021_microbiome_course_data), a genome-scale metabolic model of an organism or community that the file does not name: subsystems with one or two reactions
The model file names no subsystems; reactions are grouped by the subsystem or pathway that their identifiers have in BiGG, VMH, KEGG or MetaCyc, so a group may be only a fragment of its pathway.

Pantothenate and CoA biosynthesis
- 2-Dehydropantoate ⇌ 3-Methyl-2-oxobutanoate + Formaldehyde in the cytosol. 2-dehydropantoate formaldehyde-lyase (3-methyl-2-oxobutanoate-forming) (EC 2.1.2.11, 4.1.2.12), no gene assigned.

Aminosugars metabolism
- N-Acetyl-D-glucosamine 6-phosphate ⇌ N-Acetyl-D-glucosamine 1-phosphate in the cytosol. Phosphoacetylglucosamine mutase (EC 5.4.2.3), encoded by k141_1_5.

Riboflavin metabolism
- FMN C17H19N4O9P + H2O → Phosphate + Riboflavin C17H20N4O6 in the cytosol. Acid phosphatase (FMN) (EC 3.1.3.102, 3.1.3.2), encoded by k141_16_280 or k141_20_300.

Selenoamino acid metabolism
- O-Acetyl-L-serine + Selenide → Acetate + Selenocysteine in the cytosol. O3-Acetyl-L-serine acetate-lyase (adding hydrogen sulfide), cytosol (EC 2.5.1.47), encoded by k141_16_189.
- NADPH + Selenocysteine → L-Alanine + NADP+ + Selenide in the cytosol. Selenocysteine lyase (nadph), encoded by k141_13_169.

Nucleotides
- DAMP + DATP ⇌ 2 DADP in the cytosol. Adenylate kinase (d form), encoded by k141_16_328.
- ADPglucose + H2O → AMP + D-Glucose 1-phosphate + 2 H+ in the cytosol. ADPglucose diphosphatase (EC 3.6.1.13, 3.6.1.21, 3.6.1.9), encoded by k141_4_51.

Amino acid metabolism: Cysteine and Methionine metabolism
- O Acetyl L homoserine + Hydrogen sulfide → Acetate + L-Homocysteine + H+ in the cytosol. O-aceytlhomoserine thiol lyase, encoded by k141_16_259 or k141_16_71.

IMP Biosynthesis
- 5-amino-1-(5-phospho-D-ribosyl)imidazole + CO2 ⇌ 5-amino-1-(5-phospho-D-ribosyl)imidazole-4-carboxylate + H+ in the cytosol. Phosphoribosylaminoimidazole carboxylase (EC 4.1.1.21), encoded by k141_16_161 or k141_16_162 or (k141_16_161 and k141_16_162).

Stickland Reaction
- (S)-3-Methyl-2-oxopentanoate + L-Glutamate ⇌ 2-Oxoglutarate + L-Isoleucine in the cytosol. Branched-chain-amino-acid transaminase, encoded by k141_10_84 or k141_13_136.
- 2-Oxoglutarate + D-Alanine ⇌ D-Glutamate + Pyruvate in the cytosol. D-alanine transaminase (EC 2.6.1.21), encoded by k141_23_22.

Glycerolipid metabolism
- D-Glyceraldehyde + H+ + NADPH ⇌ Glycerol + NADP+ in the cytosol. Alcohol dehydrogenase  glycerol  NADP (EC 1.1.1.2, 1.1.1.21, 1.1.1.372, 1.1.1.72), encoded by k141_13_1 or k141_16_277 or k141_16_351 or k141_20_59 or k141_5_8.
- ATP + Dihydroxyacetone → ADP + Dihydroxyacetone phosphate + H+ in the cytosol. Dihydroxyacetone kinase (EC 2.7.1.29), encoded by k141_6_21.

Ubiquinone and other terpenoid-quinone biosynthesis
- 2-Demethylmenaquinol 8 + S-Adenosyl-L-methionine → S-Adenosyl-L-homocysteine + 3 H+ + Menaquinone 8 in the cytosol. AMMQLT8_2, no gene assigned.

Phenylalanine, tyrosine and tryptophan biosynthesis
- Chorismate + Ammonium → Anthranilate + H2O + H+ + Pyruvate in the cytosol. Anthranilate synthase 2 (EC 4.1.3.27), encoded by k141_10_46 or k141_13_91 or (k141_10_46 and k141_13_91).

Cofactor and Prosthetic Group Biosynthesis, Pantothenate and CoA Biosynthesis
- ATP + H+ + Pantetheine 4'-phosphate → Dephospho-CoA + Diphosphate in the cytosol. ATP:pantetheine-4'-phosphate adenylyltransferase (EC 2.7.7.3), encoded by k141_16_444.

Alanine, aspartate and glutamate metabolism
- L-Aspartate + H+ → L-Alanine + CO2 in the cytosol. Aspartate 4-decarboxylase (EC 4.1.1.12), encoded by k141_21_12.

Cell Envelope Biosynthesis, Cellulose Metabolism
- Cellobiose + H2O → 2 D-Glucose in the periplasm. Beta glucosidase  periplasmic, encoded by k141_21_37.

Cellulose Metabolism
- Cellobiose + Phosphate ⇌ D-Glucose 1-phosphate + D-Glucose in the cytosol. Cellobiose phosphorylase (EC 2.4.1.20), encoded by k141_16_237.

Other Amino Acid Metabolism
- Choline + NAD+ → Betaine aldehyde + H+ + NADH in the cytosol. Choline dehydrogenase (EC 1.1.1.1), encoded by k141_16_277 or k141_16_351.

Carbon metabolism
- Carbon monoxide + 2 Oxidized ferredoxin + H2O ⇌ CO2 + 2 Reduced ferredoxin + 2 H+ in the cytosol. MNXR26399, no gene assigned.

Heavy Metal Tolerance
- Copper [cytosol] + H+ [periplasm] + Potassium [periplasm] → Copper [periplasm] + H+ [cytosol] + Potassium [cytosol]. Copper  Cu2  transport out via proton antiport  periplasm, encoded by k141_20_112.

Membrane bioenergetics
- 2 H+ [cytosol] + Menaquinol 7 [cytosol] + 0.5 O2 [cytosol] → H2O [cytosol] + 2 H+ [extracellular space] + Menaquinone 7 [cytosol]. Menaquinol oxidase  71 protons, encoded by k141_5_20.

One carbon pool by folate
- 7,8-Dihydrofolate + H+ + NADH → NAD+ + 5,6,7,8-Tetrahydrofolate in the cytosol. Dihydrofolate reductase (NAD+) (EC 1.5.1.3), encoded by k141_16_282.
- S Aminomethyldihydrolipoylprotein CH6NS2X + 5,6,7,8-Tetrahydrofolate → Dihydrolipolprotein H2S2X + 5,10-Methylenetetrahydrofolate + Ammonium in the cytosol. Glycine cleavage complex (EC 2.1.2.10), encoded by k141_7_29.

Alternate Carbon, Ascorbate and Aldarate Metabolism
- 2,5-diketo-D-gluconate + H+ + NADPH → 2-Dehydro-D-gluconate + NADP+ in the cytosol. 2 5 diketo D gluconate reductase, encoded by k141_20_59.

Alternate Carbon and Nitrogen source, D Amino acids Metabolism
- L-Methionine ⇌ D-Methionine in the cytosol. Methionine racemase, no gene assigned.

NAD Metabolism
- Deamino-NAD+ + H2O → AMP + 2 H+ + Nicotinate D-ribonucleotide in the cytosol. Deamino-NAD+ nucleotidohydrolase (EC 3.6.1.22, 3.6.1.9), encoded by k141_7_27.
- ATP + Deamino-NAD+ + L-Glutamine + H2O → AMP + L-Glutamate + H+ + NAD+ + Diphosphate in the cytosol. Nicotinate-mononucleotide adenylyltransferase (EC 6.3.5.1), encoded by k141_20_302.

Pyrimidine catabolism
- 5,6-dihydrouracil + NADP+ ⇌ H+ + NADPH + Uracil in the cytosol. Dihydrouracil dehydrogenase (NADP) (EC 1.3.1.2), encoded by k141_13_115 or (k141_10_66 and k141_13_115).

Methionine Salvage
- 2,3-diketo-5-methylthio-1-phosphopentane + H2O → 1,2-Dihydroxy-5-(methylthio)pent-1-en-3-one + Phosphate in the cytosol. Enolase-phosphatase E1 (EC 3.1.3.77), no gene assigned.

Fatty Acid Degradation
- ATP + CoA + Tetradecanoate (n-C14:0) → AMP + Diphosphate + Tetradecanoyl-CoA (n-C14:0CoA) in the cytosol. Fatty acid  CoA ligase  tetradecanoate, encoded by k141_13_101 or k141_13_106 or k141_13_158 or k141_5_21.
- (R)-3-Hydroxybutyryl-CoA + H2O → (R)-3-Hydroxybutanoate + CoA + H+ in the cytosol. R hydroxy acyl CoA thioesterase  C40, encoded by k141_16_266.

Transport, solvent extrusion
- Formaldehyde [cytosol] + H+ [periplasm] → Formaldehyde [periplasm] + H+ [cytosol]. Formaldehyde extrusion  pp, encoded by k141_20_97.
- ATP [cytosol] + H2O [cytosol] + Phenylethyl alcohol [cytosol] → ADP [cytosol] + H+ [cytosol] + Phenylethyl alcohol [extracellular space] + Phosphate [cytosol]. Phenylethanol extrusiont via ABC system, encoded by k141_20_383.

Methane metabolism
- Formate + NAD+ → CO2 + NADH in the cytosol. Formate dehydrogenase (EC 1.2.1.2), encoded by k141_16_363.

Cholesterol metabolism
- Farnesyl diphosphate + Isopentenyl diphosphate → Geranylgeranyl diphosphate + Diphosphate in the cytosol. Farnesyltranstransferase (EC 2.5.1.29), encoded by k141_20_212 or k141_20_35.

PEP-dependent transporter
- L-fuculose [extracellular space] + Phosphoenolpyruvate [cytosol] → L-Fuculose 1-phosphate [cytosol] + Pyruvate [cytosol]. FUCpts, no gene assigned.
- Alpha D-glucose [extracellular space] + Phosphoenolpyruvate [cytosol] → Alpha-D-glucose 6 phosphate [cytosol] + Pyruvate [cytosol]. GLCADpts, encoded by k141_16_304.

Mannan Metabolism
- Galactomannan(n=4 repeat units mannose, alpha-1,4 man) + 3 H2O → D-Galactose + 3 D-Mannose in the cytosol. Hydrolysis of galactomannan, encoded by k141_6_46.
- Galactomannan(n=6 repeat units mannose, alpha-1,4 man) + 5 H2O → 2 D-Galactose + 4 D-Mannose in the cytosol. Hydrolysis of galactomannan, encoded by k141_6_46.

Energy Production and Conversion
- Glyceraldehyde 3-phosphate + NAD+ + Phosphate → 3-Phospho-D-glyceroyl phosphate + NADH + H+ in the cytosol. Glyceraldehyde-3-phosphate dehydrogenase, encoded by k141_20_148.
- ATP + D-Ribulose → ADP + D-Ribulose 5-phosphate + H+ in the cytosol. D-ribulokinase (reversible), no gene assigned.

Lysine degradation
- Glutaryl-CoA mitochondria ⇌ Crotonoyl-CoA + CO2 + H+ in the cytosol. GCDH, no gene assigned.

Glucan Metabolism
- Beta-1,3/1,4-glucan (Barley, n=4, Glc beta1->3,4 Glc) + 3 H2O → 4 D-Glucose in the cytosol. Glucan hydrolysis by beta-1,4- and beta-1,3 glucosidase, encoded by k141_21_37 or k141_21_43.
- Beta-1,3/1,4-glucan (Barley, n=6, Glc beta1->3,4 Glc) + 5 H2O → 6 D-Glucose in the cytosol. Glucan hydrolysis by beta-1,4- and beta-1,3 glucosidase, encoded by k141_21_37 or k141_21_43.

Putative Transporters
- 4-Aminobutanoate [cytosol] + L-Glutamate [extracellular space] ⇌ 4-Aminobutanoate [extracellular space] + L-Glutamate [cytosol]. 4-aminobutyrate/glutamate antiport, encoded by k141_1_3.

Sulfite metabolism
- Mercaptopyruvate + Sulfite → Pyruvate + Thiosulfate in the cytosol. 3-Mercaptopyruvate:Cyanide Sulfurtransferase, no gene assigned.

Citrate cycle (TCA cycle)
- Isocitrate + NAD+ ⇌ 2-Oxoglutarate + CO2 + NADH in the cytosol. Isocitrate dehydrogenase (NAD) (EC 1.1.1.286, 1.1.1.41), encoded by k141_7_35.

Lipids
- Acetyl-CoA + 17 H+ + 6 Malonyl CoA + 12 NADPH → 6 CO2 + 7 CoA + 5 H2O + 12 NADP+ + Tetradecanoate (n-C14:0) in the cytosol. B-ketoacyl synthetase (n-C14:0) (EC 2.3.1.41), encoded by k141_14_8.

Fatty acid elongation
- Acetyl-CoA + 20 H+ + 7 Malonyl CoA + 14 NADPH → 7 CO2 + 8 CoA + 6 H2O + Hexadecanoate (n-C16:0) + 14 NADP+ in the cytosol. B-ketoacyl synthetase (palmitate, n-C16:0) (EC 2.3.1.41, 2.3.1.85), encoded by k141_14_8.

L-alpha-aminoadipic acid (L-AAA) biosynthesis
- 2-Oxoglutarate + L-Lysine ⇌ L 2 Aminoadipate 6 semialdehyde + L-Glutamate in the cytosol. R00457, no gene assigned.

Laminarine Metabolism
- H2O + Laminaribiose → 2 D-Glucose in the cytosol. Laminaribiase, encoded by k141_21_37 or k141_21_43.

Alternate Carbon
- D-Mannose ⇌ D-Glucose in the cytosol. Manose epimerase, no gene assigned.

Terpenoid backbone biosynthesis
- 2-C-methyl-D-erythritol 2,4-cyclodiphosphate + Reduced ferredoxin + H+ ⇌ Oxidized ferredoxin + 1-hydroxy-2-methyl-2-(E)-butenyl 4-diphosphate + H2O in the cytosol. MECDPDH4E, encoded by k141_20_32.
- 2-C-methyl-D-erythritol 2,4-cyclodiphosphate + NADPH → 1-hydroxy-2-methyl-2-(E)-butenyl 4-diphosphate + H2O + NADP+ in the cytosol. 2C-methyl-D-erythritol 2,4 cyclodiphosphate dehydratase, encoded by k141_20_32.

Cofactor biosynthesis: Folate biosynthesis
- 2 H+ + 5,10-Methylenetetrahydrofolate + NADPH → 5-Methyltetrahydrofolate + NADP+ in the cytosol. 5, 10 methylenetetrahydrofolate reductase NADPH (EC 1.5.1.20), encoded by k141_13_122.

Nicotinate and nicotinamide metabolism
- H+ + Nicotinate + 5-Phospho-alpha-D-ribose 1-diphosphate ⇌ Nicotinate D-ribonucleotide + Diphosphate in the cytosol. NAPRTase (rev) (EC 2.4.2.11), encoded by k141_16_442.

beta-Alanine metabolism
- L-Carnosine + H2O → Beta-Alanine + L-Histidine in the cytosol. Nalpha-(beta-alanyl)-L-histidine hydrolase IR, encoded by k141_20_348.

Other
- H+ + Ammonia ⇌ Ammonium in the cytosol. Ammomnium proton dissociation, spontaneous (no gene).

NO3 transport
- Nitrate [extracellular space] ⇌ Nitrate [cytosol]. Nitrate transport, extracellular, no gene assigned.

Biomass and maintenance functions
- ATP + H2O → ADP + H+ + Phosphate in the cytosol. Nucleoside-triphosphatase (ATP) (EC 3.6.1.15, 3.6.1.3, 3.6.1.5, 3.6.1.8, 3.6.3.1, 3.6.3.10, 3.6.3.11, 3.6.3.12, 3.6.3.14, 3.6.3.15, 3.6.3.16, 3.6.3.17, 3.6.3.18, 3.6.3.19, 3.6.3.2, 3.6.3.20, 3.6.3.21, 3.6.3.22, 3.6.3.23, 3.6.3.24, 3.6.3.25, 3.6.3.26, 3.6.3.27, 3.6.3.28, 3.6.3.29, 3.6.3.3, 3.6.3.30, 3.6.3.31, 3.6.3.32, 3.6.3.33, 3.6.3.34, 3.6.3.35, 3.6.3.36, 3.6.3.37, 3.6.3.38, 3.6.3.39, 3.6.3.4, 3.6.3.40, 3.6.3.41, 3.6.3.42, 3.6.3.43, 3.6.3.44, 3.6.3.46, 3.6.3.47, 3.6.3.48, 3.6.3.49, 3.6.3.5, 3.6.3.50, 3.6.3.51, 3.6.3.52, 3.6.3.53, 3.6.3.54, 3.6.3.6, 3.6.3.7, 3.6.3.8, 3.6.3.9, 3.6.4.1, 3.6.4.10, 3.6.4.11, 3.6.4.12, 3.6.4.13, 3.6.4.2, 3.6.4.3, 3.6.4.4, 3.6.4.5, 3.6.4.6, 3.6.4.7, 3.6.4.8, 3.6.4.9), encoded by k141_8_27.
- ATP + H2O → ADP + H+ + Phosphate in the cytosol. ATP maintenance requirement (EC 3.6.1.15, 3.6.1.3, 3.6.1.5), no gene assigned.

ORN transport
- ATP [cytosol] + H2O [cytosol] + Ornithine [extracellular space] → ADP [cytosol] + H+ [cytosol] + Ornithine [cytosol] + Phosphate [cytosol]. Ornithine transport via ABC system (EC 3.6.3.21), encoded by k141_16_172.

TCA cycle
- ATP + Bicarbonate + Pyruvate → ADP + H+ + Oxaloacetate + Phosphate in the cytosol. Pyruvate carboxylase (EC 6.4.1.1), encoded by k141_10_88.
- Dihydrolipoamide + NAD+ → H+ + Lipoamide + NADH in the cytosol. Pyruvate dehydrogenase (dihydrolipoamide dehydrogenase) reversible (EC 1.8.1.4), encoded by k141_20_350.

Aromatic Compounds Degradation, Phenylacetyl CoA Catabolom
- H2O + Phenethylamine + Pyrroloquinoline-quinone → Ammonium + Phenylacetaldehyde + Reduced pyrroloquinoline-quinone in the periplasm. Phenethylamine pqq  oxidoreductase  deaminating, no gene assigned.

Pyruvate metabolism/TCA Reactions
- Bicarbonate + Phosphoenolpyruvate → Oxaloacetate + Phosphate in the cytosol. Phosphoenolpyruvate carboxylase, encoded by k141_10_33.

Calvin cycle/Pentose phosphate pathway
- D-Fructose 6-phosphate + Phosphate → Acetyl phosphate + D-Erythrose 4-phosphate + H2O in the cytosol. Phosphoketolase (fructose-6-phosphate utilizing), encoded by k141_13_196.

Propanoate metabolism
- ATP + Bicarbonate + Propanoyl-CoA → ADP + H+ + (S)-Methylmalonyl-CoA + Phosphate in the cytosol. Propionyl-CoA carboxylase (EC 6.4.1.3), encoded by k141_16_415 or (k141_10_88 and k141_16_415).

Inorganic polyphosphates metabolism
- 47 GDP + Polyphosphate 50 → 47 GTP + Inorganic triphosphate in the cytosol. Polyphosphate utilization  GDP dependent, encoded by k141_10_144.
- 47 ATP + Inorganic triphosphate ⇌ 47 ADP + Polyphosphate 50 in the cytosol. Polyphosphate kinase  PolyP synthesis, encoded by k141_10_144.

CoA Biosynthesis
- D-4'-Phosphopantothenate + ATP + L-Cysteine → N-((R)-4-Phosphopantothenoyl)-L-cysteine + AMP + H+ + Diphosphate in the cytosol. 4'-Phosphopantothenate:L-cysteine ligase (EC 6.3.2.5), encoded by k141_16_195.

Translation
- Alpha-D-Ribose 5-phosphate + Uracil → H2O + Pseudouridine 5 phosphate in the cytosol. Pseudouridylate synthase, encoded by k141_16_199 or k141_20_85.

Raffinose Metabolism
- H2O + Raffinose → D-Fructose + Melibiose in the cytosol. Raffinose hydrolyzing enzyme (EC 3.2.1.26), encoded by k141_20_51.

Alternate Carbon source
- H2O + Raffinose → D-Fructose + Melibiose in the periplasm. Raffinose hydrolase (EC 3.2.1.26), encoded by k141_20_51.

Oxidoreduction of electron transfer metabolites
- H+ + NADPH + Succinyl-CoA ⇌ CoA + NADP+ + Succinic semialdehyde in the cytosol. Succinyl-coA reductase (NADPH) (EC 1.2.1.76), encoded by k141_16_351.

Sulfur Cysteine and methionine metabolism
- 6 Reduced ferredoxin + 8 H+ + Sulfite → 6 Oxidized ferredoxin + 3 H2O + Hydrogen sulfide in the cytosol. Ferredoxin-sulfite reductase (EC 1.8.7.1), no gene assigned.

Tryptophan metabolism
- 2-Oxoglutarate + L-Tryptophan ⇌ L-Glutamate + Indolepyruvate in the cytosol. Tryptophan transaminase (EC 2.6.1.27), encoded by k141_13_45 or k141_16_425 or k141_16_475 or k141_21_12.

Aminosugar metabolism
- H2O + UDP-N-acetyl-D-glucosamine ⇌ N-Acetyl-D-mannosamine + H+ + UDP in the cytosol. UDP-N-acetyl-D-glucosamine 2-epimerase (Hydrolysis) (EC 3.2.1.183, 5.1.3.14, 5.1.3.7), encoded by k141_16_240.
- UDP-N-acetyl-D-glucosamine ⇌ UDP-N-acetyl-D-galactosamine in the cytosol. UDP-N-acetylglucosamine 4-epimerase (EC 5.1.3.2, 5.1.3.7), encoded by k141_16_279.

Peptidoglycan Metabolism
- Undecaprenyl-diphospho-N-acetylmuramoyl-L-alanyl-gamma-D-glutamyl-L-lysyl-D-alanyl-D-alanine + UDP-N-acetyl-D-glucosamine → H+ + Undecaprenyl-diphospho-N-acetylmuramoyl-(N-acetylglucosamine)-L-alanyl-gamma-D-glutamyl-L-lysyl-D-alanyl-D-alanine + UDP in the cytosol. UDP-N-acetylglucosamine-N-acetylmuramyl-(pentapeptide)pyrophosphoryl-undecaprenol N-acetylglucosamine transferase (EC 2.4.1.227), encoded by k141_20_127.

Channel-type facilitator
- Zinc [extracellular space] → Zinc [cytosol]. Cation Diffusion Facilitator (Cdf) Tcdb:2.A.4.2.3, encoded by k141_13_8.